Model Exported from COBRA Toolbox (emilpaulitz/PCM): Water-water cycle (part 5 of 206)
Organism: an organism or community that the file does not name
4779 reactions and 70 genes.

126. photosystem II (PSII_h_EXP_1051), EC 1.10.3.9
   2 H2O, water [chloroplast] + 4 H+, proton [chloroplast] + 4 Photon [chloroplast] + 2 Plastoquinone-9 [chloroplast] + 0.00847227 prot_G00024 [chloroplast] + 0.00585607 prot_G00137 [chloroplast] + 0.00852701 prot_G00232 [chloroplast] + 0.0043989 prot_G00284 [chloroplast] + 0.00411388 prot_G00503 [chloroplast] + 0.00354605 prot_G00579 [chloroplast] + 0.00334461 prot_G00816 [chloroplast] + 0.00721216 prot_G01079 [chloroplast] + 0.0106338 prot_G01365 [chloroplast] + 0.0118793 prot_G01575 [chloroplast] + 0.0266649 prot_G01619 [chloroplast] + 0.0170967 prot_G01639 [chloroplast] + 0.0033811 prot_G01740 [chloroplast] + 0.0144323 prot_P56761 [chloroplast] + 0.00342562 prot_P56779 [chloroplast] + 0.00150243 prot_P56781 [chloroplast] + 0.0025454 prot_P56782 [chloroplast] + 0.00239724 prot_P56790 [chloroplast] + 0.00163125 prot_P60129 [chloroplast] + 0.00139477 prot_P61839 [chloroplast] + 0.00161446 prot_P62095 [chloroplast] + 0.00152104 prot_P62100 [chloroplast] + 0.00138054 prot_P62109 [chloroplast] + 0.00172321 prot_P62113 [chloroplast] -> O2, oxygen [chloroplast] + 4 H+, proton [thylakoidLumen] + 2 Plastoquinol-9 [chloroplast]
   Genes: ATTanz_1_CG10110 and ATTanz_1_CG10500 and ATTanz_1_CG10930 and ATTanz_1_CG11160 and ATTanz_1_1G15490 and ATTanz_1_1G42390 and ATTanz_1_1G59910 and ATTanz_1_1G70640 and ATTanz_1_2G14190 and ATTanz_1_2G29960 and ATTanz_1_3G30260 and ATTanz_1_4G28350 and ATTanz_1_5G66040 and AtCg00070 and AtCg00080 and AtCg00220 and AtCg00270 and AtCg00300 and AtCg00550 and AtCg00560 and AtCg00570 and AtCg00580 and AtCg00690 and AtCg00700

127. photosystem II (PSII_h_EXP_1052), EC 1.10.3.9
   2 H2O, water [chloroplast] + 4 H+, proton [chloroplast] + 4 Photon [chloroplast] + 2 Plastoquinone-9 [chloroplast] + 0.00847227 prot_G00024 [chloroplast] + 0.00585607 prot_G00137 [chloroplast] + 0.00852701 prot_G00232 [chloroplast] + 0.0043989 prot_G00284 [chloroplast] + 0.00411388 prot_G00503 [chloroplast] + 0.00354605 prot_G00579 [chloroplast] + 0.00334461 prot_G00816 [chloroplast] + 0.00721216 prot_G01079 [chloroplast] + 0.0106338 prot_G01365 [chloroplast] + 0.0118793 prot_G01575 [chloroplast] + 0.0162694 prot_G01576 [chloroplast] + 0.0266649 prot_G01619 [chloroplast] + 0.0033811 prot_G01765 [chloroplast] + 0.0144323 prot_P56761 [chloroplast] + 0.00342562 prot_P56779 [chloroplast] + 0.00150243 prot_P56781 [chloroplast] + 0.0025454 prot_P56782 [chloroplast] + 0.00239724 prot_P56790 [chloroplast] + 0.00163125 prot_P60129 [chloroplast] + 0.00139477 prot_P61839 [chloroplast] + 0.00161446 prot_P62095 [chloroplast] + 0.00152104 prot_P62100 [chloroplast] + 0.00138054 prot_P62109 [chloroplast] + 0.00172321 prot_P62113 [chloroplast] -> O2, oxygen [chloroplast] + 4 H+, proton [thylakoidLumen] + 2 Plastoquinol-9 [chloroplast]
   Genes: ATTanz_1_CG10110 and ATTanz_1_CG10500 and ATTanz_1_CG10730 and ATTanz_1_CG11360 and ATTanz_1_1G15490 and ATTanz_1_1G42390 and ATTanz_1_1G59910 and ATTanz_1_1G70640 and ATTanz_1_2G14190 and ATTanz_1_2G29960 and ATTanz_1_3G30260 and ATTanz_1_4G28350 and ATTanz_1_5G66040 and AtCg00070 and AtCg00080 and AtCg00220 and AtCg00270 and AtCg00300 and AtCg00550 and AtCg00560 and AtCg00570 and AtCg00580 and AtCg00690 and AtCg00700

128. photosystem II (PSII_h_EXP_1053), EC 1.10.3.9
   2 H2O, water [chloroplast] + 4 H+, proton [chloroplast] + 4 Photon [chloroplast] + 2 Plastoquinone-9 [chloroplast] + 0.00847227 prot_G00024 [chloroplast] + 0.00585607 prot_G00137 [chloroplast] + 0.00852701 prot_G00232 [chloroplast] + 0.0043989 prot_G00284 [chloroplast] + 0.00411388 prot_G00503 [chloroplast] + 0.00354605 prot_G00579 [chloroplast] + 0.00334461 prot_G00816 [chloroplast] + 0.00721216 prot_G01079 [chloroplast] + 0.0106338 prot_G01365 [chloroplast] + 0.0170967 prot_G01601 [chloroplast] + 0.0033811 prot_G01636 [chloroplast] + 0.0266649 prot_G01696 [chloroplast] + 0.0118793 prot_G01726 [chloroplast] + 0.0144323 prot_P56761 [chloroplast] + 0.00342562 prot_P56779 [chloroplast] + 0.00150243 prot_P56781 [chloroplast] + 0.0025454 prot_P56782 [chloroplast] + 0.00239724 prot_P56790 [chloroplast] + 0.00163125 prot_P60129 [chloroplast] + 0.00139477 prot_P61839 [chloroplast] + 0.00161446 prot_P62095 [chloroplast] + 0.00152104 prot_P62100 [chloroplast] + 0.00138054 prot_P62109 [chloroplast] + 0.00172321 prot_P62113 [chloroplast] -> O2, oxygen [chloroplast] + 4 H+, proton [thylakoidLumen] + 2 Plastoquinol-9 [chloroplast]
   Genes: ATTanz_1_CG10040 and ATTanz_1_CG10590 and ATTanz_1_CG11030 and ATTanz_1_CG11040 and ATTanz_1_1G15490 and ATTanz_1_1G42390 and ATTanz_1_1G59910 and ATTanz_1_1G70640 and ATTanz_1_2G14190 and ATTanz_1_2G29960 and ATTanz_1_3G30260 and ATTanz_1_4G28350 and ATTanz_1_5G66040 and AtCg00070 and AtCg00080 and AtCg00220 and AtCg00270 and AtCg00300 and AtCg00550 and AtCg00560 and AtCg00570 and AtCg00580 and AtCg00690 and AtCg00700

129. photosystem II (PSII_h_EXP_1054), EC 1.10.3.9
   2 H2O, water [chloroplast] + 4 H+, proton [chloroplast] + 4 Photon [chloroplast] + 2 Plastoquinone-9 [chloroplast] + 0.00847227 prot_G00024 [chloroplast] + 0.00585607 prot_G00137 [chloroplast] + 0.00852701 prot_G00232 [chloroplast] + 0.0043989 prot_G00284 [chloroplast] + 0.00411388 prot_G00503 [chloroplast] + 0.00354605 prot_G00579 [chloroplast] + 0.00334461 prot_G00816 [chloroplast] + 0.00721216 prot_G01079 [chloroplast] + 0.0106338 prot_G01365 [chloroplast] + 0.0162694 prot_G01576 [chloroplast] + 0.0118793 prot_G01589 [chloroplast] + 0.0266649 prot_G01619 [chloroplast] + 0.0033811 prot_G01740 [chloroplast] + 0.0144323 prot_P56761 [chloroplast] + 0.00342562 prot_P56779 [chloroplast] + 0.00150243 prot_P56781 [chloroplast] + 0.0025454 prot_P56782 [chloroplast] + 0.00239724 prot_P56790 [chloroplast] + 0.00163125 prot_P60129 [chloroplast] + 0.00139477 prot_P61839 [chloroplast] + 0.00161446 prot_P62095 [chloroplast] + 0.00152104 prot_P62100 [chloroplast] + 0.00138054 prot_P62109 [chloroplast] + 0.00172321 prot_P62113 [chloroplast] -> O2, oxygen [chloroplast] + 4 H+, proton [thylakoidLumen] + 2 Plastoquinol-9 [chloroplast]
   Genes: ATTanz_1_CG10300 and ATTanz_1_CG10500 and ATTanz_1_CG10730 and ATTanz_1_CG11160 and ATTanz_1_1G15490 and ATTanz_1_1G42390 and ATTanz_1_1G59910 and ATTanz_1_1G70640 and ATTanz_1_2G14190 and ATTanz_1_2G29960 and ATTanz_1_3G30260 and ATTanz_1_4G28350 and ATTanz_1_5G66040 and AtCg00070 and AtCg00080 and AtCg00220 and AtCg00270 and AtCg00300 and AtCg00550 and AtCg00560 and AtCg00570 and AtCg00580 and AtCg00690 and AtCg00700

130. photosystem II (PSII_h_EXP_1055), EC 1.10.3.9
   2 H2O, water [chloroplast] + 4 H+, proton [chloroplast] + 4 Photon [chloroplast] + 2 Plastoquinone-9 [chloroplast] + 0.00847227 prot_G00024 [chloroplast] + 0.00585607 prot_G00137 [chloroplast] + 0.00852701 prot_G00232 [chloroplast] + 0.0043989 prot_G00284 [chloroplast] + 0.00411388 prot_G00503 [chloroplast] + 0.00354605 prot_G00579 [chloroplast] + 0.00334461 prot_G00816 [chloroplast] + 0.00721216 prot_G01079 [chloroplast] + 0.0106338 prot_G01365 [chloroplast] + 0.0170967 prot_G01601 [chloroplast] + 0.0033811 prot_G01636 [chloroplast] + 0.0118793 prot_G01706 [chloroplast] + 0.014829 prot_G01779 [chloroplast] + 0.0144323 prot_P56761 [chloroplast] + 0.00342562 prot_P56779 [chloroplast] + 0.00150243 prot_P56781 [chloroplast] + 0.0025454 prot_P56782 [chloroplast] + 0.00239724 prot_P56790 [chloroplast] + 0.00163125 prot_P60129 [chloroplast] + 0.00139477 prot_P61839 [chloroplast] + 0.00161446 prot_P62095 [chloroplast] + 0.00152104 prot_P62100 [chloroplast] + 0.00138054 prot_P62109 [chloroplast] + 0.00172321 prot_P62113 [chloroplast] -> O2, oxygen [chloroplast] + 4 H+, proton [thylakoidLumen] + 2 Plastoquinol-9 [chloroplast]
   Genes: ATTanz_1_CG10190 and ATTanz_1_CG10430 and ATTanz_1_CG11030 and ATTanz_1_CG11040 and ATTanz_1_1G15490 and ATTanz_1_1G42390 and ATTanz_1_1G59910 and ATTanz_1_1G70640 and ATTanz_1_2G14190 and ATTanz_1_2G29960 and ATTanz_1_3G30260 and ATTanz_1_4G28350 and ATTanz_1_5G66040 and AtCg00070 and AtCg00080 and AtCg00220 and AtCg00270 and AtCg00300 and AtCg00550 and AtCg00560 and AtCg00570 and AtCg00580 and AtCg00690 and AtCg00700

131. photosystem II (PSII_h_EXP_1056), EC 1.10.3.9
   2 H2O, water [chloroplast] + 4 H+, proton [chloroplast] + 4 Photon [chloroplast] + 2 Plastoquinone-9 [chloroplast] + 0.00847227 prot_G00024 [chloroplast] + 0.00585607 prot_G00137 [chloroplast] + 0.00852701 prot_G00232 [chloroplast] + 0.0043989 prot_G00284 [chloroplast] + 0.00411388 prot_G00503 [chloroplast] + 0.00354605 prot_G00579 [chloroplast] + 0.00334461 prot_G00816 [chloroplast] + 0.00721216 prot_G01079 [chloroplast] + 0.0106338 prot_G01365 [chloroplast] + 0.0118793 prot_G01575 [chloroplast] + 0.0162694 prot_G01576 [chloroplast] + 0.0033811 prot_G01664 [chloroplast] + 0.0266649 prot_G01696 [chloroplast] + 0.0144323 prot_P56761 [chloroplast] + 0.00342562 prot_P56779 [chloroplast] + 0.00150243 prot_P56781 [chloroplast] + 0.0025454 prot_P56782 [chloroplast] + 0.00239724 prot_P56790 [chloroplast] + 0.00163125 prot_P60129 [chloroplast] + 0.00139477 prot_P61839 [chloroplast] + 0.00161446 prot_P62095 [chloroplast] + 0.00152104 prot_P62100 [chloroplast] + 0.00138054 prot_P62109 [chloroplast] + 0.00172321 prot_P62113 [chloroplast] -> O2, oxygen [chloroplast] + 4 H+, proton [thylakoidLumen] + 2 Plastoquinol-9 [chloroplast]
   Genes: ATTanz_1_CG10110 and ATTanz_1_CG10590 and ATTanz_1_CG10730 and ATTanz_1_CG11260 and ATTanz_1_1G15490 and ATTanz_1_1G42390 and ATTanz_1_1G59910 and ATTanz_1_1G70640 and ATTanz_1_2G14190 and ATTanz_1_2G29960 and ATTanz_1_3G30260 and ATTanz_1_4G28350 and ATTanz_1_5G66040 and AtCg00070 and AtCg00080 and AtCg00220 and AtCg00270 and AtCg00300 and AtCg00550 and AtCg00560 and AtCg00570 and AtCg00580 and AtCg00690 and AtCg00700

132. photosystem II (PSII_h_EXP_1057), EC 1.10.3.9
   2 H2O, water [chloroplast] + 4 H+, proton [chloroplast] + 4 Photon [chloroplast] + 2 Plastoquinone-9 [chloroplast] + 0.00847227 prot_G00024 [chloroplast] + 0.00585607 prot_G00137 [chloroplast] + 0.00852701 prot_G00232 [chloroplast] + 0.0043989 prot_G00284 [chloroplast] + 0.00411388 prot_G00503 [chloroplast] + 0.00354605 prot_G00579 [chloroplast] + 0.00334461 prot_G00816 [chloroplast] + 0.00721216 prot_G01079 [chloroplast] + 0.0106338 prot_G01365 [chloroplast] + 0.0162694 prot_G01576 [chloroplast] + 0.0106965 prot_G01588 [chloroplast] + 0.0033811 prot_G01740 [chloroplast] + 0.014829 prot_G01779 [chloroplast] + 0.0144323 prot_P56761 [chloroplast] + 0.00342562 prot_P56779 [chloroplast] + 0.00150243 prot_P56781 [chloroplast] + 0.0025454 prot_P56782 [chloroplast] + 0.00239724 prot_P56790 [chloroplast] + 0.00163125 prot_P60129 [chloroplast] + 0.00139477 prot_P61839 [chloroplast] + 0.00161446 prot_P62095 [chloroplast] + 0.00152104 prot_P62100 [chloroplast] + 0.00138054 prot_P62109 [chloroplast] + 0.00172321 prot_P62113 [chloroplast] -> O2, oxygen [chloroplast] + 4 H+, proton [thylakoidLumen] + 2 Plastoquinol-9 [chloroplast]
   Genes: ATTanz_1_CG10360 and ATTanz_1_CG10430 and ATTanz_1_CG10730 and ATTanz_1_CG11160 and ATTanz_1_1G15490 and ATTanz_1_1G42390 and ATTanz_1_1G59910 and ATTanz_1_1G70640 and ATTanz_1_2G14190 and ATTanz_1_2G29960 and ATTanz_1_3G30260 and ATTanz_1_4G28350 and ATTanz_1_5G66040 and AtCg00070 and AtCg00080 and AtCg00220 and AtCg00270 and AtCg00300 and AtCg00550 and AtCg00560 and AtCg00570 and AtCg00580 and AtCg00690 and AtCg00700

133. photosystem II (PSII_h_EXP_1058), EC 1.10.3.9
   2 H2O, water [chloroplast] + 4 H+, proton [chloroplast] + 4 Photon [chloroplast] + 2 Plastoquinone-9 [chloroplast] + 0.00847227 prot_G00024 [chloroplast] + 0.00585607 prot_G00137 [chloroplast] + 0.00852701 prot_G00232 [chloroplast] + 0.0043989 prot_G00284 [chloroplast] + 0.00411388 prot_G00503 [chloroplast] + 0.00354605 prot_G00579 [chloroplast] + 0.00334461 prot_G00816 [chloroplast] + 0.00721216 prot_G01079 [chloroplast] + 0.0106338 prot_G01365 [chloroplast] + 0.0162694 prot_G01576 [chloroplast] + 0.0266649 prot_G01619 [chloroplast] + 0.0033811 prot_G01664 [chloroplast] + 0.0118793 prot_G01706 [chloroplast] + 0.0144323 prot_P56761 [chloroplast] + 0.00342562 prot_P56779 [chloroplast] + 0.00150243 prot_P56781 [chloroplast] + 0.0025454 prot_P56782 [chloroplast] + 0.00239724 prot_P56790 [chloroplast] + 0.00163125 prot_P60129 [chloroplast] + 0.00139477 prot_P61839 [chloroplast] + 0.00161446 prot_P62095 [chloroplast] + 0.00152104 prot_P62100 [chloroplast] + 0.00138054 prot_P62109 [chloroplast] + 0.00172321 prot_P62113 [chloroplast] -> O2, oxygen [chloroplast] + 4 H+, proton [thylakoidLumen] + 2 Plastoquinol-9 [chloroplast]
   Genes: ATTanz_1_CG10190 and ATTanz_1_CG10500 and ATTanz_1_CG10730 and ATTanz_1_CG11260 and ATTanz_1_1G15490 and ATTanz_1_1G42390 and ATTanz_1_1G59910 and ATTanz_1_1G70640 and ATTanz_1_2G14190 and ATTanz_1_2G29960 and ATTanz_1_3G30260 and ATTanz_1_4G28350 and ATTanz_1_5G66040 and AtCg00070 and AtCg00080 and AtCg00220 and AtCg00270 and AtCg00300 and AtCg00550 and AtCg00560 and AtCg00570 and AtCg00580 and AtCg00690 and AtCg00700

134. photosystem II (PSII_h_EXP_1059), EC 1.10.3.9
   2 H2O, water [chloroplast] + 4 H+, proton [chloroplast] + 4 Photon [chloroplast] + 2 Plastoquinone-9 [chloroplast] + 0.00847227 prot_G00024 [chloroplast] + 0.00585607 prot_G00137 [chloroplast] + 0.00852701 prot_G00232 [chloroplast] + 0.0043989 prot_G00284 [chloroplast] + 0.00411388 prot_G00503 [chloroplast] + 0.00354605 prot_G00579 [chloroplast] + 0.00334461 prot_G00816 [chloroplast] + 0.00721216 prot_G01079 [chloroplast] + 0.0106338 prot_G01365 [chloroplast] + 0.0118793 prot_G01575 [chloroplast] + 0.0170967 prot_G01601 [chloroplast] + 0.0266649 prot_G01619 [chloroplast] + 0.0033811 prot_G01636 [chloroplast] + 0.0144323 prot_P56761 [chloroplast] + 0.00342562 prot_P56779 [chloroplast] + 0.00150243 prot_P56781 [chloroplast] + 0.0025454 prot_P56782 [chloroplast] + 0.00239724 prot_P56790 [chloroplast] + 0.00163125 prot_P60129 [chloroplast] + 0.00139477 prot_P61839 [chloroplast] + 0.00161446 prot_P62095 [chloroplast] + 0.00152104 prot_P62100 [chloroplast] + 0.00138054 prot_P62109 [chloroplast] + 0.00172321 prot_P62113 [chloroplast] -> O2, oxygen [chloroplast] + 4 H+, proton [thylakoidLumen] + 2 Plastoquinol-9 [chloroplast]
   Genes: ATTanz_1_CG10110 and ATTanz_1_CG10500 and ATTanz_1_CG11030 and ATTanz_1_CG11040 and ATTanz_1_1G15490 and ATTanz_1_1G42390 and ATTanz_1_1G59910 and ATTanz_1_1G70640 and ATTanz_1_2G14190 and ATTanz_1_2G29960 and ATTanz_1_3G30260 and ATTanz_1_4G28350 and ATTanz_1_5G66040 and AtCg00070 and AtCg00080 and AtCg00220 and AtCg00270 and AtCg00300 and AtCg00550 and AtCg00560 and AtCg00570 and AtCg00580 and AtCg00690 and AtCg00700

135. photosystem II (PSII_h_EXP_106), EC 1.10.3.9
   2 H2O, water [chloroplast] + 4 H+, proton [chloroplast] + 4 Photon [chloroplast] + 2 Plastoquinone-9 [chloroplast] + 0.00847227 prot_G00024 [chloroplast] + 0.00585607 prot_G00137 [chloroplast] + 0.00852701 prot_G00232 [chloroplast] + 0.0043989 prot_G00284 [chloroplast] + 0.00411388 prot_G00503 [chloroplast] + 0.00354605 prot_G00579 [chloroplast] + 0.00334461 prot_G00816 [chloroplast] + 0.00721216 prot_G01079 [chloroplast] + 0.0106338 prot_G01365 [chloroplast] + 0.0033811 prot_G01568 [chloroplast] + 0.0266649 prot_G01696 [chloroplast] + 0.0118793 prot_G01761 [chloroplast] + 0.0167511 prot_G01767 [chloroplast] + 0.0144323 prot_P56761 [chloroplast] + 0.00342562 prot_P56779 [chloroplast] + 0.00150243 prot_P56781 [chloroplast] + 0.0025454 prot_P56782 [chloroplast] + 0.00239724 prot_P56790 [chloroplast] + 0.00163125 prot_P60129 [chloroplast] + 0.00139477 prot_P61839 [chloroplast] + 0.00161446 prot_P62095 [chloroplast] + 0.00152104 prot_P62100 [chloroplast] + 0.00138054 prot_P62109 [chloroplast] + 0.00172321 prot_P62113 [chloroplast] -> O2, oxygen [chloroplast] + 4 H+, proton [thylakoidLumen] + 2 Plastoquinol-9 [chloroplast]
   Genes: ATTanz_1_CG10590 and ATTanz_1_CG10940 and ATTanz_1_CG11350 and ATTanz_1_CG12230 and ATTanz_1_1G15490 and ATTanz_1_1G42390 and ATTanz_1_1G59910 and ATTanz_1_1G70640 and ATTanz_1_2G14190 and ATTanz_1_2G29960 and ATTanz_1_3G30260 and ATTanz_1_4G28350 and ATTanz_1_5G66040 and AtCg00070 and AtCg00080 and AtCg00220 and AtCg00270 and AtCg00300 and AtCg00550 and AtCg00560 and AtCg00570 and AtCg00580 and AtCg00690 and AtCg00700

136. photosystem II (PSII_h_EXP_1060), EC 1.10.3.9
   2 H2O, water [chloroplast] + 4 H+, proton [chloroplast] + 4 Photon [chloroplast] + 2 Plastoquinone-9 [chloroplast] + 0.00847227 prot_G00024 [chloroplast] + 0.00585607 prot_G00137 [chloroplast] + 0.00852701 prot_G00232 [chloroplast] + 0.0043989 prot_G00284 [chloroplast] + 0.00411388 prot_G00503 [chloroplast] + 0.00354605 prot_G00579 [chloroplast] + 0.00334461 prot_G00816 [chloroplast] + 0.00721216 prot_G01079 [chloroplast] + 0.0106338 prot_G01365 [chloroplast] + 0.0162694 prot_G01576 [chloroplast] + 0.0106965 prot_G01588 [chloroplast] + 0.0033811 prot_G01636 [chloroplast] + 0.0266649 prot_G01698 [chloroplast] + 0.0144323 prot_P56761 [chloroplast] + 0.00342562 prot_P56779 [chloroplast] + 0.00150243 prot_P56781 [chloroplast] + 0.0025454 prot_P56782 [chloroplast] + 0.00239724 prot_P56790 [chloroplast] + 0.00163125 prot_P60129 [chloroplast] + 0.00139477 prot_P61839 [chloroplast] + 0.00161446 prot_P62095 [chloroplast] + 0.00152104 prot_P62100 [chloroplast] + 0.00138054 prot_P62109 [chloroplast] + 0.00172321 prot_P62113 [chloroplast] -> O2, oxygen [chloroplast] + 4 H+, proton [thylakoidLumen] + 2 Plastoquinol-9 [chloroplast]
   Genes: ATTanz_1_CG10360 and ATTanz_1_CG10540 and ATTanz_1_CG10730 and ATTanz_1_CG11040 and ATTanz_1_1G15490 and ATTanz_1_1G42390 and ATTanz_1_1G59910 and ATTanz_1_1G70640 and ATTanz_1_2G14190 and ATTanz_1_2G29960 and ATTanz_1_3G30260 and ATTanz_1_4G28350 and ATTanz_1_5G66040 and AtCg00070 and AtCg00080 and AtCg00220 and AtCg00270 and AtCg00300 and AtCg00550 and AtCg00560 and AtCg00570 and AtCg00580 and AtCg00690 and AtCg00700

137. photosystem II (PSII_h_EXP_1061), EC 1.10.3.9
   2 H2O, water [chloroplast] + 4 H+, proton [chloroplast] + 4 Photon [chloroplast] + 2 Plastoquinone-9 [chloroplast] + 0.00847227 prot_G00024 [chloroplast] + 0.00585607 prot_G00137 [chloroplast] + 0.00852701 prot_G00232 [chloroplast] + 0.0043989 prot_G00284 [chloroplast] + 0.00411388 prot_G00503 [chloroplast] + 0.00354605 prot_G00579 [chloroplast] + 0.00334461 prot_G00816 [chloroplast] + 0.00721216 prot_G01079 [chloroplast] + 0.0106338 prot_G01365 [chloroplast] + 0.0033811 prot_G01568 [chloroplast] + 0.0118793 prot_G01589 [chloroplast] + 0.0266649 prot_G01619 [chloroplast] + 0.0170967 prot_G01639 [chloroplast] + 0.0144323 prot_P56761 [chloroplast] + 0.00342562 prot_P56779 [chloroplast] + 0.00150243 prot_P56781 [chloroplast] + 0.0025454 prot_P56782 [chloroplast] + 0.00239724 prot_P56790 [chloroplast] + 0.00163125 prot_P60129 [chloroplast] + 0.00139477 prot_P61839 [chloroplast] + 0.00161446 prot_P62095 [chloroplast] + 0.00152104 prot_P62100 [chloroplast] + 0.00138054 prot_P62109 [chloroplast] + 0.00172321 prot_P62113 [chloroplast] -> O2, oxygen [chloroplast] + 4 H+, proton [thylakoidLumen] + 2 Plastoquinol-9 [chloroplast]
   Genes: ATTanz_1_CG10300 and ATTanz_1_CG10500 and ATTanz_1_CG10930 and ATTanz_1_CG10940 and ATTanz_1_1G15490 and ATTanz_1_1G42390 and ATTanz_1_1G59910 and ATTanz_1_1G70640 and ATTanz_1_2G14190 and ATTanz_1_2G29960 and ATTanz_1_3G30260 and ATTanz_1_4G28350 and ATTanz_1_5G66040 and AtCg00070 and AtCg00080 and AtCg00220 and AtCg00270 and AtCg00300 and AtCg00550 and AtCg00560 and AtCg00570 and AtCg00580 and AtCg00690 and AtCg00700

138. photosystem II (PSII_h_EXP_1062), EC 1.10.3.9
   2 H2O, water [chloroplast] + 4 H+, proton [chloroplast] + 4 Photon [chloroplast] + 2 Plastoquinone-9 [chloroplast] + 0.00847227 prot_G00024 [chloroplast] + 0.00585607 prot_G00137 [chloroplast] + 0.00852701 prot_G00232 [chloroplast] + 0.0043989 prot_G00284 [chloroplast] + 0.00411388 prot_G00503 [chloroplast] + 0.00354605 prot_G00579 [chloroplast] + 0.00334461 prot_G00816 [chloroplast] + 0.00721216 prot_G01079 [chloroplast] + 0.0106338 prot_G01365 [chloroplast] + 0.0162694 prot_G01576 [chloroplast] + 0.0266649 prot_G01696 [chloroplast] + 0.0118793 prot_G01706 [chloroplast] + 0.0033811 prot_G01740 [chloroplast] + 0.0144323 prot_P56761 [chloroplast] + 0.00342562 prot_P56779 [chloroplast] + 0.00150243 prot_P56781 [chloroplast] + 0.0025454 prot_P56782 [chloroplast] + 0.00239724 prot_P56790 [chloroplast] + 0.00163125 prot_P60129 [chloroplast] + 0.00139477 prot_P61839 [chloroplast] + 0.00161446 prot_P62095 [chloroplast] + 0.00152104 prot_P62100 [chloroplast] + 0.00138054 prot_P62109 [chloroplast] + 0.00172321 prot_P62113 [chloroplast] -> O2, oxygen [chloroplast] + 4 H+, proton [thylakoidLumen] + 2 Plastoquinol-9 [chloroplast]
   Genes: ATTanz_1_CG10190 and ATTanz_1_CG10590 and ATTanz_1_CG10730 and ATTanz_1_CG11160 and ATTanz_1_1G15490 and ATTanz_1_1G42390 and ATTanz_1_1G59910 and ATTanz_1_1G70640 and ATTanz_1_2G14190 and ATTanz_1_2G29960 and ATTanz_1_3G30260 and ATTanz_1_4G28350 and ATTanz_1_5G66040 and AtCg00070 and AtCg00080 and AtCg00220 and AtCg00270 and AtCg00300 and AtCg00550 and AtCg00560 and AtCg00570 and AtCg00580 and AtCg00690 and AtCg00700

139. photosystem II (PSII_h_EXP_1063), EC 1.10.3.9
   2 H2O, water [chloroplast] + 4 H+, proton [chloroplast] + 4 Photon [chloroplast] + 2 Plastoquinone-9 [chloroplast] + 0.00847227 prot_G00024 [chloroplast] + 0.00585607 prot_G00137 [chloroplast] + 0.00852701 prot_G00232 [chloroplast] + 0.0043989 prot_G00284 [chloroplast] + 0.00411388 prot_G00503 [chloroplast] + 0.00354605 prot_G00579 [chloroplast] + 0.00334461 prot_G00816 [chloroplast] + 0.00721216 prot_G01079 [chloroplast] + 0.0106338 prot_G01365 [chloroplast] + 0.0033811 prot_G01568 [chloroplast] + 0.0118793 prot_G01575 [chloroplast] + 0.0170967 prot_G01601 [chloroplast] + 0.0266649 prot_G01696 [chloroplast] + 0.0144323 prot_P56761 [chloroplast] + 0.00342562 prot_P56779 [chloroplast] + 0.00150243 prot_P56781 [chloroplast] + 0.0025454 prot_P56782 [chloroplast] + 0.00239724 prot_P56790 [chloroplast] + 0.00163125 prot_P60129 [chloroplast] + 0.00139477 prot_P61839 [chloroplast] + 0.00161446 prot_P62095 [chloroplast] + 0.00152104 prot_P62100 [chloroplast] + 0.00138054 prot_P62109 [chloroplast] + 0.00172321 prot_P62113 [chloroplast] -> O2, oxygen [chloroplast] + 4 H+, proton [thylakoidLumen] + 2 Plastoquinol-9 [chloroplast]
   Genes: ATTanz_1_CG10110 and ATTanz_1_CG10590 and ATTanz_1_CG10940 and ATTanz_1_CG11030 and ATTanz_1_1G15490 and ATTanz_1_1G42390 and ATTanz_1_1G59910 and ATTanz_1_1G70640 and ATTanz_1_2G14190 and ATTanz_1_2G29960 and ATTanz_1_3G30260 and ATTanz_1_4G28350 and ATTanz_1_5G66040 and AtCg00070 and AtCg00080 and AtCg00220 and AtCg00270 and AtCg00300 and AtCg00550 and AtCg00560 and AtCg00570 and AtCg00580 and AtCg00690 and AtCg00700

140. photosystem II (PSII_h_EXP_1064), EC 1.10.3.9
   2 H2O, water [chloroplast] + 4 H+, proton [chloroplast] + 4 Photon [chloroplast] + 2 Plastoquinone-9 [chloroplast] + 0.00847227 prot_G00024 [chloroplast] + 0.00585607 prot_G00137 [chloroplast] + 0.00852701 prot_G00232 [chloroplast] + 0.0043989 prot_G00284 [chloroplast] + 0.00411388 prot_G00503 [chloroplast] + 0.00354605 prot_G00579 [chloroplast] + 0.00334461 prot_G00816 [chloroplast] + 0.00721216 prot_G01079 [chloroplast] + 0.0106338 prot_G01365 [chloroplast] + 0.0118793 prot_G01575 [chloroplast] + 0.0033811 prot_G01636 [chloroplast] + 0.0170967 prot_G01639 [chloroplast] + 0.0266649 prot_G01696 [chloroplast] + 0.0144323 prot_P56761 [chloroplast] + 0.00342562 prot_P56779 [chloroplast] + 0.00150243 prot_P56781 [chloroplast] + 0.0025454 prot_P56782 [chloroplast] + 0.00239724 prot_P56790 [chloroplast] + 0.00163125 prot_P60129 [chloroplast] + 0.00139477 prot_P61839 [chloroplast] + 0.00161446 prot_P62095 [chloroplast] + 0.00152104 prot_P62100 [chloroplast] + 0.00138054 prot_P62109 [chloroplast] + 0.00172321 prot_P62113 [chloroplast] -> O2, oxygen [chloroplast] + 4 H+, proton [thylakoidLumen] + 2 Plastoquinol-9 [chloroplast]
   Genes: ATTanz_1_CG10110 and ATTanz_1_CG10590 and ATTanz_1_CG10930 and ATTanz_1_CG11040 and ATTanz_1_1G15490 and ATTanz_1_1G42390 and ATTanz_1_1G59910 and ATTanz_1_1G70640 and ATTanz_1_2G14190 and ATTanz_1_2G29960 and ATTanz_1_3G30260 and ATTanz_1_4G28350 and ATTanz_1_5G66040 and AtCg00070 and AtCg00080 and AtCg00220 and AtCg00270 and AtCg00300 and AtCg00550 and AtCg00560 and AtCg00570 and AtCg00580 and AtCg00690 and AtCg00700

141. photosystem II (PSII_h_EXP_1065), EC 1.10.3.9
   2 H2O, water [chloroplast] + 4 H+, proton [chloroplast] + 4 Photon [chloroplast] + 2 Plastoquinone-9 [chloroplast] + 0.00847227 prot_G00024 [chloroplast] + 0.00585607 prot_G00137 [chloroplast] + 0.00852701 prot_G00232 [chloroplast] + 0.0043989 prot_G00284 [chloroplast] + 0.00411388 prot_G00503 [chloroplast] + 0.00354605 prot_G00579 [chloroplast] + 0.00334461 prot_G00816 [chloroplast] + 0.00721216 prot_G01079 [chloroplast] + 0.0106338 prot_G01365 [chloroplast] + 0.0033811 prot_G01568 [chloroplast] + 0.0266649 prot_G01698 [chloroplast] + 0.0170967 prot_G01717 [chloroplast] + 0.0118793 prot_G01726 [chloroplast] + 0.0144323 prot_P56761 [chloroplast] + 0.00342562 prot_P56779 [chloroplast] + 0.00150243 prot_P56781 [chloroplast] + 0.0025454 prot_P56782 [chloroplast] + 0.00239724 prot_P56790 [chloroplast] + 0.00163125 prot_P60129 [chloroplast] + 0.00139477 prot_P61839 [chloroplast] + 0.00161446 prot_P62095 [chloroplast] + 0.00152104 prot_P62100 [chloroplast] + 0.00138054 prot_P62109 [chloroplast] + 0.00172321 prot_P62113 [chloroplast] -> O2, oxygen [chloroplast] + 4 H+, proton [thylakoidLumen] + 2 Plastoquinol-9 [chloroplast]
   Genes: ATTanz_1_CG10040 and ATTanz_1_CG10540 and ATTanz_1_CG10940 and ATTanz_1_CG11150 and ATTanz_1_1G15490 and ATTanz_1_1G42390 and ATTanz_1_1G59910 and ATTanz_1_1G70640 and ATTanz_1_2G14190 and ATTanz_1_2G29960 and ATTanz_1_3G30260 and ATTanz_1_4G28350 and ATTanz_1_5G66040 and AtCg00070 and AtCg00080 and AtCg00220 and AtCg00270 and AtCg00300 and AtCg00550 and AtCg00560 and AtCg00570 and AtCg00580 and AtCg00690 and AtCg00700

142. photosystem II (PSII_h_EXP_1066), EC 1.10.3.9
   2 H2O, water [chloroplast] + 4 H+, proton [chloroplast] + 4 Photon [chloroplast] + 2 Plastoquinone-9 [chloroplast] + 0.00847227 prot_G00024 [chloroplast] + 0.00585607 prot_G00137 [chloroplast] + 0.00852701 prot_G00232 [chloroplast] + 0.0043989 prot_G00284 [chloroplast] + 0.00411388 prot_G00503 [chloroplast] + 0.00354605 prot_G00579 [chloroplast] + 0.00334461 prot_G00816 [chloroplast] + 0.00721216 prot_G01079 [chloroplast] + 0.0106338 prot_G01365 [chloroplast] + 0.0170967 prot_G01639 [chloroplast] + 0.0266649 prot_G01698 [chloroplast] + 0.0118793 prot_G01726 [chloroplast] + 0.0033811 prot_G01740 [chloroplast] + 0.0144323 prot_P56761 [chloroplast] + 0.00342562 prot_P56779 [chloroplast] + 0.00150243 prot_P56781 [chloroplast] + 0.0025454 prot_P56782 [chloroplast] + 0.00239724 prot_P56790 [chloroplast] + 0.00163125 prot_P60129 [chloroplast] + 0.00139477 prot_P61839 [chloroplast] + 0.00161446 prot_P62095 [chloroplast] + 0.00152104 prot_P62100 [chloroplast] + 0.00138054 prot_P62109 [chloroplast] + 0.00172321 prot_P62113 [chloroplast] -> O2, oxygen [chloroplast] + 4 H+, proton [thylakoidLumen] + 2 Plastoquinol-9 [chloroplast]
   Genes: ATTanz_1_CG10040 and ATTanz_1_CG10540 and ATTanz_1_CG10930 and ATTanz_1_CG11160 and ATTanz_1_1G15490 and ATTanz_1_1G42390 and ATTanz_1_1G59910 and ATTanz_1_1G70640 and ATTanz_1_2G14190 and ATTanz_1_2G29960 and ATTanz_1_3G30260 and ATTanz_1_4G28350 and ATTanz_1_5G66040 and AtCg00070 and AtCg00080 and AtCg00220 and AtCg00270 and AtCg00300 and AtCg00550 and AtCg00560 and AtCg00570 and AtCg00580 and AtCg00690 and AtCg00700

143. photosystem II (PSII_h_EXP_1067), EC 1.10.3.9
   2 H2O, water [chloroplast] + 4 H+, proton [chloroplast] + 4 Photon [chloroplast] + 2 Plastoquinone-9 [chloroplast] + 0.00847227 prot_G00024 [chloroplast] + 0.00585607 prot_G00137 [chloroplast] + 0.00852701 prot_G00232 [chloroplast] + 0.0043989 prot_G00284 [chloroplast] + 0.00411388 prot_G00503 [chloroplast] + 0.00354605 prot_G00579 [chloroplast] + 0.00334461 prot_G00816 [chloroplast] + 0.00721216 prot_G01079 [chloroplast] + 0.0106338 prot_G01365 [chloroplast] + 0.0162694 prot_G01576 [chloroplast] + 0.0266649 prot_G01698 [chloroplast] + 0.0118793 prot_G01726 [chloroplast] + 0.0033811 prot_G01765 [chloroplast] + 0.0144323 prot_P56761 [chloroplast] + 0.00342562 prot_P56779 [chloroplast] + 0.00150243 prot_P56781 [chloroplast] + 0.0025454 prot_P56782 [chloroplast] + 0.00239724 prot_P56790 [chloroplast] + 0.00163125 prot_P60129 [chloroplast] + 0.00139477 prot_P61839 [chloroplast] + 0.00161446 prot_P62095 [chloroplast] + 0.00152104 prot_P62100 [chloroplast] + 0.00138054 prot_P62109 [chloroplast] + 0.00172321 prot_P62113 [chloroplast] -> O2, oxygen [chloroplast] + 4 H+, proton [thylakoidLumen] + 2 Plastoquinol-9 [chloroplast]
   Genes: ATTanz_1_CG10040 and ATTanz_1_CG10540 and ATTanz_1_CG10730 and ATTanz_1_CG11360 and ATTanz_1_1G15490 and ATTanz_1_1G42390 and ATTanz_1_1G59910 and ATTanz_1_1G70640 and ATTanz_1_2G14190 and ATTanz_1_2G29960 and ATTanz_1_3G30260 and ATTanz_1_4G28350 and ATTanz_1_5G66040 and AtCg00070 and AtCg00080 and AtCg00220 and AtCg00270 and AtCg00300 and AtCg00550 and AtCg00560 and AtCg00570 and AtCg00580 and AtCg00690 and AtCg00700

144. photosystem II (PSII_h_EXP_1068), EC 1.10.3.9
   2 H2O, water [chloroplast] + 4 H+, proton [chloroplast] + 4 Photon [chloroplast] + 2 Plastoquinone-9 [chloroplast] + 0.00847227 prot_G00024 [chloroplast] + 0.00585607 prot_G00137 [chloroplast] + 0.00852701 prot_G00232 [chloroplast] + 0.0043989 prot_G00284 [chloroplast] + 0.00411388 prot_G00503 [chloroplast] + 0.00354605 prot_G00579 [chloroplast] + 0.00334461 prot_G00816 [chloroplast] + 0.00721216 prot_G01079 [chloroplast] + 0.0106338 prot_G01365 [chloroplast] + 0.0033811 prot_G01568 [chloroplast] + 0.0106965 prot_G01588 [chloroplast] + 0.0170967 prot_G01639 [chloroplast] + 0.014829 prot_G01779 [chloroplast] + 0.0144323 prot_P56761 [chloroplast] + 0.00342562 prot_P56779 [chloroplast] + 0.00150243 prot_P56781 [chloroplast] + 0.0025454 prot_P56782 [chloroplast] + 0.00239724 prot_P56790 [chloroplast] + 0.00163125 prot_P60129 [chloroplast] + 0.00139477 prot_P61839 [chloroplast] + 0.00161446 prot_P62095 [chloroplast] + 0.00152104 prot_P62100 [chloroplast] + 0.00138054 prot_P62109 [chloroplast] + 0.00172321 prot_P62113 [chloroplast] -> O2, oxygen [chloroplast] + 4 H+, proton [thylakoidLumen] + 2 Plastoquinol-9 [chloroplast]
   Genes: ATTanz_1_CG10360 and ATTanz_1_CG10430 and ATTanz_1_CG10930 and ATTanz_1_CG10940 and ATTanz_1_1G15490 and ATTanz_1_1G42390 and ATTanz_1_1G59910 and ATTanz_1_1G70640 and ATTanz_1_2G14190 and ATTanz_1_2G29960 and ATTanz_1_3G30260 and ATTanz_1_4G28350 and ATTanz_1_5G66040 and AtCg00070 and AtCg00080 and AtCg00220 and AtCg00270 and AtCg00300 and AtCg00550 and AtCg00560 and AtCg00570 and AtCg00580 and AtCg00690 and AtCg00700

145. photosystem II (PSII_h_EXP_1069), EC 1.10.3.9
   2 H2O, water [chloroplast] + 4 H+, proton [chloroplast] + 4 Photon [chloroplast] + 2 Plastoquinone-9 [chloroplast] + 0.00847227 prot_G00024 [chloroplast] + 0.00585607 prot_G00137 [chloroplast] + 0.00852701 prot_G00232 [chloroplast] + 0.0043989 prot_G00284 [chloroplast] + 0.00411388 prot_G00503 [chloroplast] + 0.00354605 prot_G00579 [chloroplast] + 0.00334461 prot_G00816 [chloroplast] + 0.00721216 prot_G01079 [chloroplast] + 0.0106338 prot_G01365 [chloroplast] + 0.0162694 prot_G01576 [chloroplast] + 0.0118793 prot_G01589 [chloroplast] + 0.0033811 prot_G01636 [chloroplast] + 0.0266649 prot_G01696 [chloroplast] + 0.0144323 prot_P56761 [chloroplast] + 0.00342562 prot_P56779 [chloroplast] + 0.00150243 prot_P56781 [chloroplast] + 0.0025454 prot_P56782 [chloroplast] + 0.00239724 prot_P56790 [chloroplast] + 0.00163125 prot_P60129 [chloroplast] + 0.00139477 prot_P61839 [chloroplast] + 0.00161446 prot_P62095 [chloroplast] + 0.00152104 prot_P62100 [chloroplast] + 0.00138054 prot_P62109 [chloroplast] + 0.00172321 prot_P62113 [chloroplast] -> O2, oxygen [chloroplast] + 4 H+, proton [thylakoidLumen] + 2 Plastoquinol-9 [chloroplast]
   Genes: ATTanz_1_CG10300 and ATTanz_1_CG10590 and ATTanz_1_CG10730 and ATTanz_1_CG11040 and ATTanz_1_1G15490 and ATTanz_1_1G42390 and ATTanz_1_1G59910 and ATTanz_1_1G70640 and ATTanz_1_2G14190 and ATTanz_1_2G29960 and ATTanz_1_3G30260 and ATTanz_1_4G28350 and ATTanz_1_5G66040 and AtCg00070 and AtCg00080 and AtCg00220 and AtCg00270 and AtCg00300 and AtCg00550 and AtCg00560 and AtCg00570 and AtCg00580 and AtCg00690 and AtCg00700

146. photosystem II (PSII_h_EXP_107), EC 1.10.3.9
   2 H2O, water [chloroplast] + 4 H+, proton [chloroplast] + 4 Photon [chloroplast] + 2 Plastoquinone-9 [chloroplast] + 0.00847227 prot_G00024 [chloroplast] + 0.00585607 prot_G00137 [chloroplast] + 0.00852701 prot_G00232 [chloroplast] + 0.0043989 prot_G00284 [chloroplast] + 0.00411388 prot_G00503 [chloroplast] + 0.00354605 prot_G00579 [chloroplast] + 0.00334461 prot_G00816 [chloroplast] + 0.00721216 prot_G01079 [chloroplast] + 0.0106338 prot_G01365 [chloroplast] + 0.0170967 prot_G01639 [chloroplast] + 0.0266649 prot_G01696 [chloroplast] + 0.0118793 prot_G01761 [chloroplast] + 0.0033811 prot_G01765 [chloroplast] + 0.0144323 prot_P56761 [chloroplast] + 0.00342562 prot_P56779 [chloroplast] + 0.00150243 prot_P56781 [chloroplast] + 0.0025454 prot_P56782 [chloroplast] + 0.00239724 prot_P56790 [chloroplast] + 0.00163125 prot_P60129 [chloroplast] + 0.00139477 prot_P61839 [chloroplast] + 0.00161446 prot_P62095 [chloroplast] + 0.00152104 prot_P62100 [chloroplast] + 0.00138054 prot_P62109 [chloroplast] + 0.00172321 prot_P62113 [chloroplast] -> O2, oxygen [chloroplast] + 4 H+, proton [thylakoidLumen] + 2 Plastoquinol-9 [chloroplast]
   Genes: ATTanz_1_CG10590 and ATTanz_1_CG10930 and ATTanz_1_CG11360 and ATTanz_1_CG12230 and ATTanz_1_1G15490 and ATTanz_1_1G42390 and ATTanz_1_1G59910 and ATTanz_1_1G70640 and ATTanz_1_2G14190 and ATTanz_1_2G29960 and ATTanz_1_3G30260 and ATTanz_1_4G28350 and ATTanz_1_5G66040 and AtCg00070 and AtCg00080 and AtCg00220 and AtCg00270 and AtCg00300 and AtCg00550 and AtCg00560 and AtCg00570 and AtCg00580 and AtCg00690 and AtCg00700

147. photosystem II (PSII_h_EXP_1070), EC 1.10.3.9
   2 H2O, water [chloroplast] + 4 H+, proton [chloroplast] + 4 Photon [chloroplast] + 2 Plastoquinone-9 [chloroplast] + 0.00847227 prot_G00024 [chloroplast] + 0.00585607 prot_G00137 [chloroplast] + 0.00852701 prot_G00232 [chloroplast] + 0.0043989 prot_G00284 [chloroplast] + 0.00411388 prot_G00503 [chloroplast] + 0.00354605 prot_G00579 [chloroplast] + 0.00334461 prot_G00816 [chloroplast] + 0.00721216 prot_G01079 [chloroplast] + 0.0106338 prot_G01365 [chloroplast] + 0.0033811 prot_G01568 [chloroplast] + 0.0170967 prot_G01601 [chloroplast] + 0.0266649 prot_G01619 [chloroplast] + 0.0118793 prot_G01706 [chloroplast] + 0.0144323 prot_P56761 [chloroplast] + 0.00342562 prot_P56779 [chloroplast] + 0.00150243 prot_P56781 [chloroplast] + 0.0025454 prot_P56782 [chloroplast] + 0.00239724 prot_P56790 [chloroplast] + 0.00163125 prot_P60129 [chloroplast] + 0.00139477 prot_P61839 [chloroplast] + 0.00161446 prot_P62095 [chloroplast] + 0.00152104 prot_P62100 [chloroplast] + 0.00138054 prot_P62109 [chloroplast] + 0.00172321 prot_P62113 [chloroplast] -> O2, oxygen [chloroplast] + 4 H+, proton [thylakoidLumen] + 2 Plastoquinol-9 [chloroplast]
   Genes: ATTanz_1_CG10190 and ATTanz_1_CG10500 and ATTanz_1_CG10940 and ATTanz_1_CG11030 and ATTanz_1_1G15490 and ATTanz_1_1G42390 and ATTanz_1_1G59910 and ATTanz_1_1G70640 and ATTanz_1_2G14190 and ATTanz_1_2G29960 and ATTanz_1_3G30260 and ATTanz_1_4G28350 and ATTanz_1_5G66040 and AtCg00070 and AtCg00080 and AtCg00220 and AtCg00270 and AtCg00300 and AtCg00550 and AtCg00560 and AtCg00570 and AtCg00580 and AtCg00690 and AtCg00700

148. photosystem II (PSII_h_EXP_1071), EC 1.10.3.9
   2 H2O, water [chloroplast] + 4 H+, proton [chloroplast] + 4 Photon [chloroplast] + 2 Plastoquinone-9 [chloroplast] + 0.00847227 prot_G00024 [chloroplast] + 0.00585607 prot_G00137 [chloroplast] + 0.00852701 prot_G00232 [chloroplast] + 0.0043989 prot_G00284 [chloroplast] + 0.00411388 prot_G00503 [chloroplast] + 0.00354605 prot_G00579 [chloroplast] + 0.00334461 prot_G00816 [chloroplast] + 0.00721216 prot_G01079 [chloroplast] + 0.0106338 prot_G01365 [chloroplast] + 0.0266649 prot_G01619 [chloroplast] + 0.0033811 prot_G01636 [chloroplast] + 0.0170967 prot_G01639 [chloroplast] + 0.0118793 prot_G01706 [chloroplast] + 0.0144323 prot_P56761 [chloroplast] + 0.00342562 prot_P56779 [chloroplast] + 0.00150243 prot_P56781 [chloroplast] + 0.0025454 prot_P56782 [chloroplast] + 0.00239724 prot_P56790 [chloroplast] + 0.00163125 prot_P60129 [chloroplast] + 0.00139477 prot_P61839 [chloroplast] + 0.00161446 prot_P62095 [chloroplast] + 0.00152104 prot_P62100 [chloroplast] + 0.00138054 prot_P62109 [chloroplast] + 0.00172321 prot_P62113 [chloroplast] -> O2, oxygen [chloroplast] + 4 H+, proton [thylakoidLumen] + 2 Plastoquinol-9 [chloroplast]
   Genes: ATTanz_1_CG10190 and ATTanz_1_CG10500 and ATTanz_1_CG10930 and ATTanz_1_CG11040 and ATTanz_1_1G15490 and ATTanz_1_1G42390 and ATTanz_1_1G59910 and ATTanz_1_1G70640 and ATTanz_1_2G14190 and ATTanz_1_2G29960 and ATTanz_1_3G30260 and ATTanz_1_4G28350 and ATTanz_1_5G66040 and AtCg00070 and AtCg00080 and AtCg00220 and AtCg00270 and AtCg00300 and AtCg00550 and AtCg00560 and AtCg00570 and AtCg00580 and AtCg00690 and AtCg00700